Organism: Megasphaera elsdenii DSM 20460
Category: Metabolite Pathway / Metabolic
Propagated by homology from SMP0653504

Description
The metabolism of 1-Acyl-sn-glycero-3-phosphoethanolamine compounds represents a tightly coordinated sequence of biosynthetic and degradative processes that connect lipid metabolism with central carbon pathways such as glycolysis. The pathway typically begins with the formation of glycerol 3-phosphate, generated through the NADPH-dependent reduction of dihydroxyacetone phosphate (DHAP) by glycerol-3-phosphate dehydrogenase, linking the lipid pathway to glycolytic intermediates. This glycerol 3-phosphate then serves as a foundational scaffold for phospholipid biosynthesis. In the first acylation step, glycerol-3-phosphate acyltransferase transfers an acyl group from a corresponding acyl-CoA (such as lauroyl-, myristoyl-, or palmitoyl-CoA) to the sn-1 position, producing a lysophosphatidic acid (LysoPA) species. A second acyl chain, typically unsaturated, is added at the sn-2 position by 1-acylglycerol-3-phosphate O-acyltransferase, forming a fully acylated phosphatidic acid (PA). This PA is then activated by CDP-diglyceride synthetase using cytidine triphosphate (CTP) to yield CDP-diacylglycerol (CDP-DG), a key intermediate in the biosynthesis of phospholipids. Through the action of phosphatidylserine synthase, L-serine is incorporated to form phosphatidylserine (PS), which is subsequently decarboxylated by phosphatidylserine decarboxylase to produce phosphatidylethanolamine (PE). This PE can then undergo N-acylation of its ethanolamine headgroup, catalyzed by phospholipase A1, which transfers an additional acyl group (often saturated) from an acyl-CoA to form 1-Acyl-sn-glycero-3-phosphoethanolamine (N-acyl-PE). At this point, the N-acyl-PE molecule may function as a membrane-associated signaling or structural lipid. However, it can also be routed back into central metabolism. Glycerophosphoryl diester phosphodiesterase hydrolyzes the compound to yield 1-acyl-sn-glycerol 3-phosphate, ethanolamine, and a proton. The liberated ethanolamine is further catabolized by ethanolamine ammonia-lyase, which converts it into acetaldehyde and ammonia. Acetaldehyde is then oxidized by acetaldehyde dehydrogenase in the presence of NAD⁺ and Coenzyme A to form acetyl-CoA, a core metabolic intermediate that feeds directly into the TCA cycle or glycolysis via the acetyl-CoA.

Pathway: 1-Acyl-sn-glycero-3-phosphoglycerol (N-C16:1) metabolism (SMP0688739)